One subsystem of AGORA 1.03 Neisseria elongata subsp. glycolytica ATCC 29315, a genome-scale metabolic model of Neisseria elongata subsp. glycolytica ATCC 29315: 17 reactions and 12 genes.

1. 1-deoxy-D-xylulose 5-phosphate synthase, EC 2.2.1.7
   Glyceraldehyde 3-phosphate + H+ + pyruvate -> CO2 + 1-deoxy-D-xylulose 5-phosphate  (cytosol)
   Genes: 546263.3.peg.2083

2. 1-deoxy-D-xylulose reductoisomerase, reversible
   1-deoxy-D-xylulose 5-phosphate + H+ + NADPH <-> 2-C-methyl-D-erythritol 4-phosphate + NADP+  (cytosol)
   Genes: g.2182.peg.1487

3. 2-C-methyl-D-erythritol 4-phosphate cytidylyltransferase, EC 2.7.7.60
   2-C-methyl-D-erythritol 4-phosphate + CTP + H+ -> 4-(cytidine 5-diphospho)-2-C-methyl-D-erythritol + Diphosphate  (cytosol)
   Genes: g.2182.peg.256

4. 4-(cytidine 5-diphospho)-2-C-methyl-D-erythritol kinase, EC 2.7.1.148
   4-(cytidine 5-diphospho)-2-C-methyl-D-erythritol + ATP -> 2-phospho-4-(cytidine 5-diphospho)-2-C-methyl-D-erythritol + ADP + H+  (cytosol)
   Genes: g.2182.peg.1846 or g.2182.peg.1231

5. 2-C-methyl-D-erythritol 2,4-cyclodiphosphate synthase, EC 4.6.1.12
   2-phospho-4-(cytidine 5-diphospho)-2-C-methyl-D-erythritol -> 2-C-methyl-D-erythritol 2,4-cyclodiphosphate + CMP  (cytosol)
   Genes: g.2182.peg.54

6. 2C-methyl-D-erythritol 2,4 cyclodiphosphate dehydratase
   2-C-methyl-D-erythritol 2,4-cyclodiphosphate + NADH -> 1-hydroxy-2-methyl-2-(E)-butenyl 4-diphosphate + H2O + NAD+  (cytosol)
   Genes: g.2182.peg.1113

7. 1-hydroxy-2-methyl-2-(E)-butenyl 4-diphosphate reductase (dmpp), EC 1.17.1.2
   1-hydroxy-2-methyl-2-(E)-butenyl 4-diphosphate + H+ + NADH -> Dimethylallyl diphosphate + H2O + NAD+  (cytosol)
   Genes: g.2182.peg.160

8. 4-hydroxy-3-methylbut-2-enyl diphosphate reductase (NADP), reversible
   1-hydroxy-2-methyl-2-(E)-butenyl 4-diphosphate + H+ + NADPH <-> Dimethylallyl diphosphate + H2O + NADP+  (cytosol)
   Genes: g.2182.peg.160

9. 1-hydroxy-2-methyl-2-(E)-butenyl 4-diphosphate reductase (ipdp), EC 1.17.1.2
   1-hydroxy-2-methyl-2-(E)-butenyl 4-diphosphate + H+ + NADH -> H2O + Isopentenyl diphosphate + NAD+  (cytosol)
   Genes: g.2182.peg.160

10. geranylgeranyltranstransferase, EC 2.5.1.81
   2-trans,6-trans,10-trans-geranylgeranyl diphosphate(3-) + Isopentenyl diphosphate -> all-trans-Pentaprenyl diphosphate + Diphosphate  (cytosol)
   Genes: g.2182.peg.1118 or g.2182.peg.263

11. trans-pentaprenyltranstransferase, EC 2.5.1.-
   Isopentenyl diphosphate + all-trans-Pentaprenyl diphosphate -> all-trans-Hexaprenyl diphosphate + Diphosphate  (cytosol)
   Genes: g.2182.peg.263 or g.2182.peg.1118

12. trans-hexaprenyltranstransferase, EC 2.5.1.-
   all-trans-Hexaprenyl diphosphate + Isopentenyl diphosphate -> all-trans-Heptaprenyl diphosphate + Diphosphate  (cytosol)
   Genes: g.2182.peg.263 or g.2182.peg.1118

13. all-trans-Heptaprenyltransferase
   all-trans-Heptaprenyl diphosphate + Isopentenyl diphosphate -> all-trans-Octaprenyl diphosphate + Diphosphate  (cytosol)
   Genes: g.2182.peg.1118 or g.2182.peg.263

14. isopentenyl-diphosphateNAD(P)+ oxidoreductase
   1-hydroxy-2-methyl-2-(E)-butenyl 4-diphosphate + H+ + NADPH -> H2O + Isopentenyl diphosphate + NADP+  (cytosol)
   Genes: g.2182.peg.160

15. geranylgeranyltransferase
   2 2-trans,6-trans,10-trans-geranylgeranyl diphosphate(3-) <-> Prephytoene diphosphate + Diphosphate  (cytosol)
   Genes: g.2182.peg.1298 or g.2182.peg.1074

16. geranylgeranyltransferase
   Prephytoene diphosphate <-> Phytoene + Diphosphate  (cytosol)
   Genes: g.2182.peg.1074 or g.2182.peg.1298

17. geranylgeranyltransferase
   Prephytoene diphosphate <-> 15-cis-Phytoene + Diphosphate  (cytosol)
   Genes: g.2182.peg.1074 or g.2182.peg.1298

Genes: g.2182.peg.1846, g.2182.peg.1231, g.2182.peg.160, g.2182.peg.1487, 546263.3.peg.2083, g.2182.peg.1298, g.2182.peg.1074, g.2182.peg.1118, g.2182.peg.263, g.2182.peg.1113, g.2182.peg.54, g.2182.peg.256

Subsystem: Terpenoid backbone biosynthesis